43770.575 (emmamglass/PATHGENN): Ubiquinone and other terpenoid-quinone biosynthesis
Organism: Corynebacterium striatum
19 reactions and 18 genes.
The model file names no subsystems; reactions are grouped by the subsystem or pathway that their identifiers have in BiGG, VMH, KEGG or MetaCyc, so a group may be only a fragment of its pathway.
The model names genes by KEGG entries, such as cstr:CBE89_11880. These are probably homologs, not this organism's own genes.

reaction | equation | compartment | EC | gene rule | PMID
(1R,6R)-6-hydroxy-2-succinylcyclohexa-2,4-diene-1-carboxylate hydrolyase (2-succinylbenzoate-forming) | SHCHC → Succinylbenzoate + H2O | cytosol | 4.2.1.113 | cstr:CBE89_11880 | -
O-Succinylbenzoate:CoA ligase (AMP-forming) | Succinylbenzoate + ATP + CoA → Succinylbenzoyl-CoA + PPi + AMP + H+ | cytosol | 6.2.1.26 | csp:WM42_1027 | -
Naphthoate Synthase | H+ + Succinylbenzoyl-CoA ⇌ H2O + 1,4-Dihydroxy-2-naphthoyl-CoA | cytosol | 4.1.3.36 | cstr:CBE89_11890 | -
1,4-dihydroxy-2-naphthoyl-CoA hydrolase | 1,4-Dihydroxy-2-naphthoyl-CoA + H2O → CoA + H+ + 1-4-Dihydroxy-2-naphthoate | cytosol | 3.1.2.28 | csp:WM42_0067 or csp:WM42_1533 | -
rxn04673 | 1-4-Dihydroxy-2-naphthoate + Phytyl diphosphate → Demethylphylloquinone + CO2 + PPi + 2 H+ | cytosol | 2.5.1.- | csp:WM42_1029 | -
rxn04674 | S-Adenosyl-L-methionine + Demethylphylloquinone → Vitamin K1 + S-Adenosyl-homocysteine + H+ | cytosol | 2.1.1.163 | halu:HUG12_18145 or halr:EFA46_008845 or cstr:CBE89_11850 | -
R05614 | 2-Octaprenyl-3-methyl-5-hydroxy-6-methoxy-1,4-benzoquinone + S-Adenosyl-L-methionine ⇌ Ubiquinone-8 + S-Adenosyl-homocysteine + 3 H+ | cytosol | 2.1.1.64 | cgx:SB89_06685 | -
S-Adenosyl-L-Methionine:3-(All-Trans-Octaprenyl)Benzene-1,2-Diol 2-O-Methyltransferase | 2-Octaprenyl-6-hydroxyphenol + S-Adenosyl-L-methionine ⇌ 2-Octaprenyl-6-methoxyphenol + S-Adenosyl-homocysteine + H+ | cytosol | 2.1.1.222 | cgx:SB89_06685 | -
S-Adenosyl-L-Methionine:3-Polyprenylcatechol 1-O-Methyltransferase; | 3-Polyprenylcatechol + S-Adenosyl-L-methionine ⇌ 2-Polyprenyl-6-methoxyphenol + S-Adenosyl-homocysteine + H+ | cytosol | 2.1.1.-, 2.1.1.222 | cgx:SB89_06685 | -
R08781 | 2-Polyprenyl-3-methyl-5-hydroxy-6-methoxy-1,4-benzoquinone + S-Adenosyl-L-methionine ⇌ S-Adenosyl-homocysteine + Q | cytosol | 2.1.1.114, 2.1.1.64 | cgx:SB89_06685 | -
R08774 | 2-Polyprenyl-6-methoxy-1,4-benzoquinone + S-Adenosyl-L-methionine ⇌ 2-Polyprenyl-3-methyl-6-methoxy-1,4-benzoquinone + S-Adenosyl-homocysteine + H+ | cytosol | 2.1.1.201 | halu:HUG12_18145 or halr:EFA46_008845 or cstr:CBE89_11850 | -
S-Adenosyl-L-Methione:Demethylmenaquinone Methyltransferase | S-Adenosyl-L-methionine + 2dmmq7 ⇌ S-Adenosyl-homocysteine + H+ + mql7 | cytosol | 2.1.1.163 | halu:HUG12_18145 or halr:EFA46_008845 or cstr:CBE89_11850 | -
S-adenosyl-L-methione:demethylmenaquinol methyltransferase | Demethylmenaquinol + S-Adenosyl-L-methionine ⇌ S-Adenosyl-homocysteine + H+ + Menaquinol | cytosol | 2.1.1.163 | halu:HUG12_18145 or halr:EFA46_008845 or cstr:CBE89_11850 | -
Nadh:Menaquinone Oxidoreductase | mql7 + NADH + H+ ⇌ Menaquinol + NAD | cytosol | 1.6.5.2 | pact:CA264_10595 | -
Tyrosine Transaminase | L-Tyrosine + 2-Oxoglutarate ⇌ p-hydroxyphenylpyruvate + L-Glutamate | cytosol | 2.6.1.1, 2.6.1.5, 2.6.1.57 | csp:WM42_0720 or cstr:CBE89_05300 or cstr:CBE89_00260 or cku:UL82_00420 | -
Menf | Chorismate ⇌ Isochorismate | cytosol | 5.4.4.2, 5.4.99.6 | cstr:CBE89_07825 | -
Sephchc Synthase | 2-Oxoglutarate + H+ + Isochorismate → 2-Succinyl-5-enolpyruvyl-6-hydroxy-3-cyclohexene-1-carboxylate + CO2 | cytosol | 2.2.1.9 | cstr:CBE89_11865 | -
rxn03397_c | 2-Octaprenyl-6-methoxy-1,4-benzoquinone + S-Adenosyl-L-methionine → 2-Octaprenyl-3-methyl-6-methoxy-1,4-benzoquinone + S-Adenosyl-homocysteine + H+ | cytosol | 2.1.1.201 | halu:HUG12_18145 or halr:EFA46_008845 or cstr:CBE89_11850 | -
R08588 | Dehypoxanthine futalosine → Cyclic de-hypoxanthine futalosine + 2 H+ | cytosol | 1.21.-.- | tts:Ththe16_1102 | -

Genes: pact:CA264_10595, csp:WM42_1029, csp:WM42_0067, csp:WM42_1533, cstr:CBE89_11880, csp:WM42_1027, csp:WM42_0720, cstr:CBE89_05300, cstr:CBE89_00260, cku:UL82_00420, cstr:CBE89_11890, cstr:CBE89_07825, cgx:SB89_06685, halu:HUG12_18145, halr:EFA46_008845, cstr:CBE89_11850, cstr:CBE89_11865, tts:Ththe16_1102